1207470.4 (emmamglass/Bacterial_Pathogens_GENRE_Database): Chlorocyclohexane and chlorobenzene degradation
Organism: Streptococcus pyogenes M1 476
6 reactions and 4 genes.
The model file names no subsystems; reactions are grouped by the subsystem or pathway that their identifiers have in BiGG, VMH, KEGG or MetaCyc, so a group may be only a fragment of its pathway.
Identifiers like too:C7K38_03785 are KEGG genes, often of other species, which seem to stand in for this genome's matching genes.

- 4-Chlorocatechol + O2 => 5-Chloro-2-hydroxymuconic semialdehyde + H+ in the cytosol. rxn03706 (EC 1.13.11.2), encoded by too:C7K38_03785 or spy:SPy_2103.
- Chloroacetic acid + H2O <=> H+ + Cl- + Glycolate in the cytosol. Chloroacetic acid halidohydrolase (EC 3.8.1.2, 3.8.1.3), encoded by spae:E2C16_13965.
- 2,4,5-Trichloro-2,5-cyclohexadiene-1-ol + H2O <=> 2,5-Dichloro-2,5-cyclohexadiene-1,4-diol + H+ + Cl- in the cytosol. LINB2-RXN (EC 3.8.1.5), encoded by dia:Dtpsy_1592.
- 1,3,4,6-Tetrachloro-1,4-cyclohexadiene + H2O <=> H+ + Cl- + 2,4,5-Trichloro-2,5-cyclohexadiene-1-ol in the cytosol. 1,3,4,6-Tetrachloro-1,4-cyclohexadiene chlorohydrolase (EC 3.8.1.5), encoded by dia:Dtpsy_1592.
- beta-BHC + H2O <=> beta-2,3,4,5,6-Pentachlorocyclohexanol + H+ + Cl- in the cytosol. beta-hexachlorocyclohexane halidohydrolase (EC 3.8.1.5), encoded by dia:Dtpsy_1592.
- H2O + beta-2,3,4,5,6-Pentachlorocyclohexanol <=> beta-2,3,5,6-Tetrachloro-1,4-cyclohexanediol + H+ + Cl- in the cytosol. beta-2,3,4,5,6-Pentachlorocyclohexanol halidohydrolase (EC 3.8.1.5), encoded by dia:Dtpsy_1592.